A KEGG organism pathway
Organism: Paenibacillus polymyxa Sb3-1 (Prokaryotes > Bacteria > Bacilli > Paenibacillus)
Projected from a reference pathway through KEGG orthologs, so not all of it need apply to this organism.

## Reaction sequence 1
Step 1: D-Fructose 6-phosphate => D-Glucosamine 6-phosphate. L-Glutamine + D-Fructose 6-phosphate <=> L-Glutamate + D-Glucosamine 6-phosphate (R00768, EC 2.6.1.16). Catalysed by glutamine---fructose-6-phosphate transaminase (isomerizing): RE92_15145.
Step 2: D-Glucosamine 6-phosphate => alpha-D-Glucosamine 1-phosphate. alpha-D-Glucosamine 1-phosphate <=> D-Glucosamine 6-phosphate (R02060, EC 5.4.2.10). Catalysed by phosphoglucosamine mutase: RE92_15140.
Step 3: alpha-D-Glucosamine 1-phosphate => N-Acetyl-alpha-D-glucosamine 1-phosphate. Acetyl-CoA + alpha-D-Glucosamine 1-phosphate <=> CoA + N-Acetyl-alpha-D-glucosamine 1-phosphate (R05332, EC 2.3.1.157). Catalysed by bifunctional UDP-N-acetylglucosamine pyrophosphorylase / glucosamine-1-phosphate N-acetyltransferase: glmU (RE92_11510).
Step 4: N-Acetyl-alpha-D-glucosamine 1-phosphate => UDP-N-acetyl-alpha-D-glucosamine. UTP + N-Acetyl-alpha-D-glucosamine 1-phosphate <=> Diphosphate + UDP-N-acetyl-alpha-D-glucosamine (R00416, EC 2.7.7.23). Catalysed by bifunctional UDP-N-acetylglucosamine pyrophosphorylase / glucosamine-1-phosphate N-acetyltransferase: glmU.
Step 5: UDP-N-acetyl-alpha-D-glucosamine => UDP-N-acetyl-3-(1-carboxyvinyl)-D-glucosamine. Phosphoenolpyruvate + UDP-N-acetyl-alpha-D-glucosamine <=> UDP-N-acetyl-3-(1-carboxyvinyl)-D-glucosamine + Orthophosphate (R00660, EC 2.5.1.7). Catalysed by UDP-N-acetylglucosamine 1-carboxyvinyltransferase: RE92_11005, RE92_14030, RE92_20500.
Step 6: UDP-N-acetyl-3-(1-carboxyvinyl)-D-glucosamine => UDP-N-acetylmuramate. UDP-N-acetylmuramate + NAD+ <=> UDP-N-acetyl-3-(1-carboxyvinyl)-D-glucosamine + NADH + H+ (R03191, EC 1.3.1.98). Catalysed by UDP-N-acetylmuramate dehydrogenase: RE92_20495. Alternatively: UDP-N-acetylmuramate + NADP+ <=> UDP-N-acetyl-3-(1-carboxyvinyl)-D-glucosamine + NADPH + H+ (R03192, EC 1.3.1.98). Catalysed by UDP-N-acetylmuramate dehydrogenase: RE92_20495.

## Reaction sequence 2
Step 1: D-Glucose 1-phosphate => dTDP-glucose. dTTP + D-Glucose 1-phosphate <=> Diphosphate + dTDP-glucose (R02328, EC 2.7.7.24). Catalysed by glucose-1-phosphate thymidylyltransferase: RE92_14565, RE92_17020.
Step 2: dTDP-glucose => dTDP-4-oxo-6-deoxy-D-glucose. dTDP-glucose <=> dTDP-4-oxo-6-deoxy-D-glucose + H2O (R06513, EC 4.2.1.46). Catalysed by dTDP-glucose 4,6-dehydratase: RE92_14585.
Step 3: dTDP-4-oxo-6-deoxy-D-glucose <=> dTDP-4-dehydro-beta-L-rhamnose (R06514, EC 5.1.3.13). Catalysed by dTDP-4-dehydrorhamnose 3,5-epimerase: RE92_14580.
Step 4: dTDP-4-dehydro-beta-L-rhamnose => dTDP-L-rhamnose. dTDP-L-rhamnose + NADP+ <=> dTDP-4-dehydro-beta-L-rhamnose + NADPH + H+ (R02777, EC 1.1.1.133). Catalysed by dTDP-4-dehydrorhamnose reductase: RE92_14590, RE92_17070.

## Reaction sequence 3
Step 1: alpha-D-Glucose => alpha-D-Glucose 6-phosphate. ATP + alpha-D-Glucose <=> ADP + alpha-D-Glucose 6-phosphate (R01786, EC 2.7.1.2). Catalysed by glucokinase: RE92_09995, RE92_10805.
Step 2: alpha-D-Glucose 6-phosphate => D-Glucose 1-phosphate. D-Glucose 1-phosphate <=> alpha-D-Glucose 6-phosphate (R00959, EC 5.4.2.2). Catalysed by phosphoglucomutase: RE92_14075.
Step 3: D-Glucose 1-phosphate => UDP-glucose. UTP + D-Glucose 1-phosphate <=> Diphosphate + UDP-glucose (R00289, EC 2.7.7.9). Catalysed by UTP--glucose-1-phosphate uridylyltransferase: RE92_06080, RE92_10095, RE92_14515.

## Reaction sequence 4
Step 1: alpha-D-Galactose => alpha-D-Galactose 1-phosphate. ATP + alpha-D-Galactose <=> ADP + alpha-D-Galactose 1-phosphate (R01092, EC 2.7.1.6). Catalysed by galactokinase: RE92_06600, RE92_18325.
Step 2: alpha-D-Galactose 1-phosphate => UDP-alpha-D-galactose. UDP-glucose + alpha-D-Galactose 1-phosphate <=> D-Glucose 1-phosphate + UDP-alpha-D-galactose (R00955, EC 2.7.7.12). Catalysed by UDPglucose--hexose-1-phosphate uridylyltransferase: RE92_18335.

## Reaction sequence 5
Step 1: GDP-mannose => GDP-4-dehydro-6-deoxy-D-mannose. GDP-mannose <=> GDP-4-dehydro-6-deoxy-D-mannose + H2O (R00888, EC 4.2.1.47). Catalysed by GDPmannose 4,6-dehydratase: RE92_05975.
Step 2: GDP-4-dehydro-6-deoxy-D-mannose => GDP-L-fucose. GDP-L-fucose + NADP+ <=> GDP-4-dehydro-6-deoxy-D-mannose + NADPH + H+ (R05692, EC 1.1.1.271). Catalysed by GDP-L-fucose synthase: RE92_05980.

## Reaction sequence 6 (genes listed for only part of it)
Step 1: D-Fructose 6-phosphate <=> D-Mannose 6-phosphate. D-Mannose 6-phosphate <=> D-Fructose 6-phosphate (R00772, EC 5.3.1.8). Catalysed by mannose-6-phosphate isomerase: RE92_04900.
Step 2: D-Mannose 6-phosphate => D-Mannose 1-phosphate. Reaction R01818. No gene is listed for this step.
Step 3: D-Mannose 1-phosphate => GDP-mannose. GTP + D-Mannose 1-phosphate <=> Diphosphate + GDP-mannose (R00885, EC 2.7.7.13). Catalysed by mannose-1-phosphate guanylyltransferase: RE92_00840, RE92_06020, RE92_17620.
Step 4: GDP-mannose => GDP-4-dehydro-6-deoxy-D-mannose. Reaction R00888 (RE92_05975), as in step 1 of reaction sequence 5.
Step 5: GDP-4-dehydro-6-deoxy-D-mannose => GDP-4-amino-4,6-dideoxy-alpha-D-mannose. GDP-4-amino-4,6-dideoxy-alpha-D-mannose + 2-Oxoglutarate <=> GDP-4-dehydro-6-deoxy-D-mannose + L-Glutamate (R10460, EC 2.6.1.102). Catalysed by perosamine synthetase: RE92_14245.

## Further reactions
- UDP-N-acetyl-alpha-D-glucosamine => UDP-2-acetamido-2,6-dideoxy-beta-L-arabino-hexos-4-ulose. UDP-N-acetyl-alpha-D-glucosamine <=> UDP-2-acetamido-2,6-dideoxy-beta-L-arabino-hexos-4-ulose + H2O (R09697, EC 4.2.1.115). Catalysed by UDP-N-acetylglucosamine 4,6-dehydratase: RE92_17065, RE92_17355.
- dTDP-3,4-dioxo-2,6-dideoxy-D-glucose => dTDP-4-oxo-2,6-dideoxy-D-glucose. dTDP-3,4-dioxo-2,6-dideoxy-D-glucose + NADPH + H+ <=> dTDP-4-oxo-2,6-dideoxy-D-glucose + NADP+ (R05526, EC 1.1.1.384). Catalysed by dTDP-3,4-didehydro-2,6-dideoxy-alpha-D-glucose 3-reductase: RE92_17275.
- UDP-N-acetyl-alpha-D-glucosamine => UDP-N-acetyl-2-amino-2-deoxy-D-glucuronate. UDP-N-acetyl-alpha-D-glucosamine + 2 NAD+ + H2O <=> UDP-N-acetyl-2-amino-2-deoxy-D-glucuronate + 2 NADH + 2 H+ (R00421, EC 1.1.1.136). Catalysed by UDP-N-acetyl-D-glucosamine dehydrogenase: RE92_17360.
- UDP-glucose => UDP-glucuronate. UDP-glucose + H2O + 2 NAD+ <=> UDP-glucuronate + 2 NADH + 2 H+ (R00286, EC 1.1.1.22). Catalysed by UDPglucose 6-dehydrogenase: RE92_05945, RE92_06025.
- UDP-N-acetyl-alpha-D-glucosamine <=> UDP-N-acetyl-D-mannosamine (R00420, EC 5.1.3.14). Catalysed by UDP-N-acetylglucosamine 2-epimerase (non-hydrolysing): RE92_13970, RE92_17060.
- UDP-glucose <=> UDP-alpha-D-galactose (R00291, EC 5.1.3.2). Catalysed by UDP-glucose 4-epimerase: RE92_17105, RE92_18330.
- D-Glucose 1-phosphate => ADP-glucose. ATP + D-Glucose 1-phosphate <=> Diphosphate + ADP-glucose (R00948, EC 2.7.7.27). Catalysed by glucose-1-phosphate adenylyltransferase: RE92_01600, glgC (RE92_01605), glgC (RE92_23335).
- alpha-D-Glucose 6-phosphate <=> D-Fructose 6-phosphate (R13199, EC 5.3.1.9). Catalysed by glucose-6-phosphate isomerase: RE92_05315.
- D-Fructose => D-Fructose 6-phosphate. ATP + D-Fructose <=> ADP + D-Fructose 6-phosphate (R00760, EC 2.7.1.4). Catalysed by fructokinase: RE92_04660.

The pathway described above: Biosynthesis of nucleotide sugars - Paenibacillus polymyxa Sb3-1
KEGG pathway ppoy01250
Class: Pathway map

## Modules complete in this genome
- UDP-Glc biosynthesis, Glc => UDP-Glc (M00549)
- UDP-Gal biosynthesis, Gal => UDP-Gal (M00554)
- dTDP-L-Rha biosynthesis, Glc-1P => dTDP-L-Rha (M00793)
- UDP-GlcNAc biosynthesis, prokaryotes, Fru-6P => UDP-GlcNAc (M00909)
- UDP-MurNAc biosynthesis, Fru-6P => UDP-MurNAc (M00995)
- GDP-L-Fuc biosynthesis, GDP-Man => GDP-L-Fuc (M01016)
